Maribacter_algarum (AuReMe/HoloInteract): L-arginine biosynthesis II (acetyl cycle)
Organism: Maribacter algarum (ex Zhang et al. 2020)
5 reactions and 6 genes.

- N-acetyl-L-glutamate + ATP ⇌ N-acetylglutamyl-phosphate + ADP in the cytosol. acetylglutamate kinase, encoded by FEE95_RS08460.
- N-acetyl-L-glutamate 5-semialdehyde + NADP+ + phosphate ⇌ H+ + N-acetylglutamyl-phosphate + NADPH in the cytosol. N-acetyl-gamma-glutamyl-phosphate reductase, encoded by FEE95_RS08480.
- L-aspartate + L-citrulline + ATP → H+ + L-arginino-succinate + diphosphate + AMP in the cytosol. argininosuccinate synthase, encoded by FEE95_RS08485.
- L-arginino-succinate ⇌ L-arginine + fumarate in the cytosol. argininosuccinate lyase, encoded by FEE95_RS08450.
- 2 ATP + L-glutamine + hydrogencarbonate + H2O → L-glutamate + carbamoyl phosphate + 2 ADP + phosphate + 2 H+ in the cytosol. glutamine-hydrolyzing carbamoyl-phosphate synthase small subunit, encoded by (FEE95_RS17480) or (FEE95_RS01335).

Genes: FEE95_RS08460, FEE95_RS08450, FEE95_RS08485, FEE95_RS17480, FEE95_RS01335, FEE95_RS08480